Cardiolipin Biosynthesis CL(i-14:0/i-16:0/17:0/18:2(9Z,11Z)) (PW544154)

Organism: Mus musculus
Category: Metabolic
Propagated by homology from PW463379

Summary
Cardiolipin (CL) is an important component of the inner mitochondrial membrane where it constitutes about 20% of the total lipid composition. It is essential for the optimal function of numerous enzymes that are involved in mitochondrial energy metabolism (Wikipedia). Cardiolipin biosynthesis occurs mainly in the mitochondria, but there also exists an alternative synthesis route for CDP-diacylglycerol that takes place in the endoplasmic reticulum. This second route may supplement this pathway. All membrane-localized enzymes are coloured dark green in the image. First, dihydroxyacetone phosphate (or glycerone phosphate) from glycolysis is used by the cytosolic enzyme glycerol-3-phosphate dehydrogenase [NAD(+)] to synthesize sn-glycerol 3-phosphate. Second, the mitochondrial outer membrane enzyme glycerol-3-phosphate acyltransferase esterifies an acyl-group to the sn-1 position of sn-glycerol 3-phosphate to form 1-acyl-sn-glycerol 3-phosphate (lysophosphatidic acid or LPA). Third, the enzyme 1-acyl-sn-glycerol-3-phosphate acyltransferase converts LPA into phosphatidic acid (PA or 1,2-diacyl-sn-glycerol 3-phosphate) by esterifying an acyl-group to the sn-2 position of the glycerol backbone. PA is then transferred to the inner mitochondrial membrane to continue cardiolipin synthesis. Fourth, magnesium-dependent phosphatidate cytidylyltransferase catalyzes the conversion of PA into CDP-diacylglycerol. Fifth, CDP-diacylglycerol--glycerol-3-phosphate 3-phosphatidyltransferase synthesizes phosphatidylglycerophosphate (PGP). Sixth, phosphatidylglycerophosphatase and protein-tyrosine phosphatase dephosphorylates PGP to form phosphatidylglycerol (PG). Last, cardiolipin synthase catalyzes the synthesis of cardiolipin by transferring a phosphatidyl group from a second CDP-diacylglycerol to PG. It requires a divalent metal cation cofactor.

Reactions among these elements
1. Dihydroxyacetone phosphate + NADH => Glycerol 3-phosphate + NAD; catalysed by Glycerol-3-phosphate dehydrogenase [NAD(+)], cytoplasmic (Gpd1)
2. Isotetradecanoyl-CoA + Glycerol 3-phosphate => Coenzyme A + LysoPA(i-14:0/0:0); catalysed by Glycerol-3-phosphate acyltransferase
3. LysoPA(i-14:0/0:0) + Isohexadecanoyl-CoA => PA(i-14:0/i-16:0) + Coenzyme A; catalysed by 1-Acyl-sn-glycerol-3-phosphate acyltransferase epsilon
4. Cytidine triphosphate + PA(i-14:0/i-16:0) => Pyrophosphate + CDP-DG(i-14:0/i-16:0); catalysed by Phosphatidate cytidylyltransferase 2
5. CDP-DG(i-14:0/i-16:0) + Glycerol 3-phosphate => PGP(i-14:0/i-16:0) + Cytidine monophosphate; catalysed by CDP-diacylglycerol--glycerol-3-phosphate 3-phosphatidyltransferase, mitochondrial

Proteins
Glycerol-3-phosphate dehydrogenase [NAD(+)], cytoplasmic (Gpd1, P13707); Glycerol-3-phosphate dehydrogenase [NAD(+)], cytoplasmic (Gpd1, Q5DTS5); 1-Acyl-sn-glycerol-3-phosphate acyltransferase epsilon (Agpat5, Q9D1E8); 1-acyl-sn-glycerol-3-phosphate acyltransferase epsilon (Agpat5, Q8CGN6); Phosphatidate cytidylyltransferase 2 (Cds2, Q99L43); Phosphatidate cytidylyltransferase 2 (Cds2, Q6NSU1); CDP-diacylglycerol--glycerol-3-phosphate 3-phosphatidyltransferase, mitochondrial (Pgs1, Q8BHF7); CDP-diacylglycerol--glycerol-3-phosphate 3-phosphatidyltransferase, mitochondrial (Pgs1, Q8R4R7); Phosphatidylglycerophosphatase and protein-tyrosine phosphatase 1 (Ptpmt1, Q66GT5); Phosphatidylglycerophosphatase and protein-tyrosine phosphatase 1 (Ptpmt1, Q9D622); Glycerol-3-phosphate acyltransferase; Cardiolipin synthase

Genes in the diagram
Gpam, Crls1

Metabolites
CDP-DG(i-14:0/i-16:0); Coenzyme A; Cytidine monophosphate; Cytidine triphosphate; Dihydroxyacetone phosphate; Glycerol 3-phosphate; Hydrogen Ion; Isohexadecanoyl-CoA; Isotetradecanoyl-CoA; LysoPA(i-14:0/0:0); NAD; NADH; PA(i-14:0/i-16:0); PG(16:0/16:0); PGP(i-14:0/i-16:0); Phosphate; Pyrophosphate; Water